One subsystem of ModelinRefCondition_mgdg182_9_12_c (bgoli/cbmpy-dev), a genome-scale metabolic model of an organism or community that the file does not name: 11 reactions.
The model file names no subsystems; reactions are grouped by the subsystem or pathway that their identifiers have in BiGG, VMH, KEGG or MetaCyc, so a group may be only a fragment of its pathway.

1. Mehler reaction, EC 1.6.3.2
   H+ + 0.5 O2 + NADPH => H2O + NADP+  (cytosol)

2. photosystem I (ferrocytochrome)
   2 Ferrocytochrome c6 [thylakoid lumen] + 2 Oxidized ferredoxin [cytosol] + 2 Photon [cytosol] => 2 Ferricytochrome c6 [thylakoid lumen] + 2 Reduced ferredoxin [cytosol]

3. ferredoxin---NADP+ reductase, EC 1.18.1.2
   H+ + NADP+ + 2 Reduced ferredoxin <=> NADPH + 2 Oxidized ferredoxin  (cytosol)

4. photosystem I (plastocyanin)
   2 Plastocyanin(Cu+) [thylakoid lumen] + 2 Oxidized ferredoxin [cytosol] + 2 Photon [cytosol] => 2 Plastocyanin(Cu2+) [thylakoid lumen] + 2 Reduced ferredoxin [cytosol]

5. Cyclic Electron Flow
   2 H+ [cytosol] + Plastoquinone [thylakoid lumen] + 2 Reduced ferredoxin [cytosol] => Plastoquinol [thylakoid lumen] + 2 Oxidized ferredoxin [cytosol]

6. cytochrome oxidase bd (plastocianine-8_ 2 protons) (lumen)
   Plastoquinol + 0.5 O2 => Plastoquinone + H2O  (thylakoid lumen)

7. photosystem II
   2 H+ [cytosol] + Plastoquinone [thylakoid lumen] + H2O [thylakoid lumen] + 2 Photon [cytosol] => 2 H+ [thylakoid lumen] + Plastoquinol [thylakoid lumen] + 0.5 O2 [thylakoid lumen]

8. cytochrome b6/f complex
   2 H+ [cytosol] + Plastoquinol [thylakoid lumen] + 2 Plastocyanin(Cu2+) [thylakoid lumen] => 4 H+ [thylakoid lumen] + Plastoquinone [thylakoid lumen] + 2 Plastocyanin(Cu+) [thylakoid lumen]

9. cytochrome c oxidase, synechocystis (2 protons)
   4 H+ [cytosol] + 2 Plastocyanin(Cu+) [thylakoid lumen] + 0.5 O2 [thylakoid lumen] => 2 H+ [thylakoid lumen] + 2 Plastocyanin(Cu2+) [thylakoid lumen] + H2O [thylakoid lumen]

10. cytochrome b6/f complex
   2 H+ [cytosol] + 2 Ferricytochrome c6 [thylakoid lumen] + Plastoquinol [thylakoid lumen] => 4 H+ [thylakoid lumen] + 2 Ferrocytochrome c6 [thylakoid lumen] + Plastoquinone [thylakoid lumen]

11. cytochrome c oxidase, synechocystis (2 protons)
   4 H+ [cytosol] + 2 Ferrocytochrome c6 [thylakoid lumen] + 0.5 O2 [thylakoid lumen] => 2 H+ [thylakoid lumen] + 2 Ferricytochrome c6 [thylakoid lumen] + H2O [thylakoid lumen]

Subsystem: Photosynthesis